One subsystem of Path2Models BMID000000142521, a genome-scale metabolic model of Corynebacterium glutamicum (strain ATCC 13032 / DSM 20300 / JCM 1318 / LMG 3730 / NCIMB 10025): 6 reactions and 4 genes.
The model assigns no subsystems; reactions are grouped by the KEGG pathway of their KEGG reaction, so a group may be only a fragment of its pathway. Arrows are two-way because the pipeline did not curate directions.

1. R07771, EC 2.7.7.63
   AMP + a [lipoyl-carrier protein] N6-lipoyl-L-lysine <-> lipoyl-AMP(1-) + apoprotein  (intracellular)
   Genes: cg1222

2. ATP:lipoate adenylyltransferase, EC 2.7.7.63
   H(+) + lipoate + ATP <-> diphosphate(3-) + lipoyl-AMP(1-)  (intracellular)
   Genes: cg1222 or MetaCyc_GJDM_1061_MONOMER

3. lipoyl-[acp]:protein N6-lipoyltransferase, EC 2.3.1.181
   holo-[acyl-carrier protein] + a [lipoyl-carrier protein] N6-lipoyl-L-lysine <-> Lipoyl-[acp] + apoprotein  (intracellular)
   Genes: cg2422

4. octanoyl-[acp]:sulfur sulfurtransferase, EC 2.8.1.8
   2 5'-deoxyadenosine + 2 L-methionine zwitterion + Lipoyl-[acp] <-> 2 S-adenosyl-L-methionine + 2 a sulfur acceptor + octanoyl-[acyl-carrier protein]  (intracellular)
   Genes: cg2423

5. protein N6-(octanoyl)lysine:sulfur sulfurtransferase, EC 2.8.1.8
   2 5'-deoxyadenosine + 2 L-methionine zwitterion + a [lipoyl-carrier protein] N6-lipoyl-L-lysine <-> 2 S-adenosyl-L-methionine + Protein N6-(octanoyl)lysine + 2 a sulfur acceptor  (intracellular)
   Genes: cg2423

6. octanoyl-[acp]:protein N6-octanoyltransferase, EC 2.3.1.181
   apoprotein + octanoyl-[acyl-carrier protein] <-> Protein N6-(octanoyl)lysine + holo-[acyl-carrier protein]  (intracellular)
   Genes: cg2422

Genes: cg2423, cg2422, cg1222, MetaCyc_GJDM_1061_MONOMER

Subsystem: Lipoic acid metabolism